Amino sugar and nucleotide sugar metabolism in Lactobacillus gasseri
Subsystem of Lactobacillus gasseri 202-4 (Tjmoutinho/Lactobacillus), a genome-scale metabolic model of Lactobacillus gasseri. It holds 14 reactions and 11 genes.
The model file names no subsystems; reactions are grouped by the subsystem or pathway that their identifiers have in BiGG, VMH, KEGG or MetaCyc, so a group may be only a fragment of its pathway.

reaction | equation | compartment | EC | gene rule | PMID
CDP-3,6-dideoxy-D-glucose 2-epimerase | CDPparatose <=> CDPtyvelose | cytosol | 5.1.3.10 | 630527_._3_._peg_._525 | -
N-Acetyl-D-glucosamine-6-phosphate amidohydrolase | H2O + N-Acetyl-D-glucosamine 6-phosphate <=> Acetate + D-Glucosamine phosphate | cytosol | 3.5.1.25 | 630527_._3_._peg_._676 | -
D-glucosamine-6-phosphate aminohydrolase (ketol isomerizing) | H2O + D-Glucosamine phosphate => NH3 + D-fructose-6-phosphate | cytosol | 3.5.99.6 | 630527_._3_._peg_._258 | -
D-Glucosamine 1-phosphate 1,6-phosphomutase | D-Glucosamine1-phosphate <=> D-Glucosamine phosphate | cytosol | 5.4.2.10 | 630527_._3_._peg_._741 | -
N-Acetyl-D-glucosamine 6-phosphate 2-epimerase | N-Acetyl-D-glucosamine 6-phosphate <=> N-Acetylmannosamine 6-phosphate | cytosol | 5.1.3.9 | 630527_._3_._peg_._1476 | -
ATP:N-acyl-D-mannosamine 6-phosphotransferase | ATP + N-Acetyl-D-mannosamine <=> ADP + H+ + N-Acetylmannosamine 6-phosphate | cytosol | 2.7.1.60 | 630527_._3_._peg_._340 | -
UDP-N-acetylmuramate:NADP+ oxidoreductase | NADP + UDP-MurNAc <=> NADPH + H+ + UDP-N-acetylglucosamine enolpyruvate | cytosol | 1.1.1.158, 1.3.1.98 | 630527_._3_._peg_._734 | -
Phosphoenolpyruvate:UDP-N-acetyl-D-glucosamine 1-carboxyvinyl-transferase | UDP-N-acetylglucosamine + Phosphoenolpyruvate <=> Phosphate + UDP-N-acetylglucosamine enolpyruvate | cytosol | 2.5.1.7 | 630527_._3_._peg_._369 | -
Acetyl-CoA:D-glucosamine-1-phosphate N-acetyltransferase | Acetyl-CoA + D-Glucosamine1-phosphate => CoA + H+ + N-Acetyl-D-glucosamine1-phosphate | cytosol | 2.3.1.157 | 630527_._3_._peg_._353 and 630527_._3_._peg_._353 | -
UTP:N-acetyl-alpha-D-glucosamine-1-phosphate uridylyltransferase | UTP + N-Acetyl-D-glucosamine1-phosphate <=> PPi + UDP-N-acetylglucosamine | cytosol | 2.7.7.23 | 630527_._3_._peg_._353 and 630527_._3_._peg_._353 | -
UDP-N-acetyl-D-glucosamine 2-epimerase | H2O + UDP-N-acetylglucosamine => UDP + N-Acetyl-D-mannosamine | cytosol | 3.2.1.183, 5.1.3.14 | 630527_._3_._peg_._525 | -
UDP-N-acetyl-D-glucosamine 4-epimerase | UDP-N-acetylglucosamine <=> UDP-N-acetyl-D-galactosamine | cytosol | 5.1.3.2, 5.1.3.7 | 630527_._3_._peg_._228 | -
UDP-N-acetyl-D-glucosamine 2-epimerase | UDP-N-acetylglucosamine <=> UDP-N-acetyl-D-mannosamine | cytosol | 5.1.3.14 | 630527_._3_._peg_._525 | -
ATP:D-galacturonate 1-phosphotransferase | ATP + D-Galacturonate <=> ADP + H+ + D-Galacturonate 1-phosphate | cytosol | 2.7.1.44 | 630527_._3_._peg_._1345 | -